One subsystem of Lactobacillus reuteri strain 105n (Tjmoutinho/Lactobacillus), a genome-scale metabolic model of Limosilactobacillus reuteri: 6 reactions and 3 genes.
The model file names no subsystems; reactions are grouped by the subsystem or pathway that their identifiers have in BiGG, VMH, KEGG or MetaCyc, so a group may be only a fragment of its pathway.

reaction | equation | compartment | EC | gene rule | PMID
D-erythrose 4-phosphate:NAD+ oxidoreductase | H2O + NAD + D-Erythrose4-phosphate => NADH + 2 H+ + 4-Phosphoerythronate | cytosol | 1.2.1.72 | 1598_._340_._peg_._1209 | -
ATP:pyridoxal 5'-phosphotransferase | ATP + Pyridoxal <=> ADP + Pyridoxal phosphate + H+ | cytosol | 2.7.1.35 | 1598_._340_._peg_._998 | -
O-Phospho-4-hydroxy-L-threonine phospho-lyase (adding water) | H2O + 4-(Phosphonooxy)-threonine => Phosphate + 4-Hydroxy-L-threonine | cytosol | 4.2.3.1 | 1598_._340_._peg_._1000 | -
ATP:pyridoxine 5'-phosphotransferase | ATP + Pyridoxol <=> ADP + H+ + Pyridoxine phosphate | cytosol | 2.7.1.-, 2.7.1.35 | 1598_._340_._peg_._998 | -
ATP:pyridoxal 5'-phosphotransferase | ATP + PM <=> ADP + H+ + Pyridoxamine phosphate | cytosol | 2.7.1.35 | 1598_._340_._peg_._998 | -
Pyridoxal 5-phosphate synthase | L-Glutamine + Glyceraldehyde3-phosphate + D-Ribulose5-phosphate => 3 H2O + Phosphate + Pyridoxal phosphate + L-Glutamate + H+ | cytosol | - | - | -

Genes: 1598_._340_._peg_._1209, 1598_._340_._peg_._998, 1598_._340_._peg_._1000

Subsystem: Vitamin B6 metabolism